One subsystem of modelPP_Humantransferin (edkerk/pcSecYeastSpecies), a genome-scale metabolic model of Komagataella phaffii GS115: 5 reactions.
The model file names no subsystems; reactions are grouped by the subsystem or pathway that their identifiers have in BiGG, VMH, KEGG or MetaCyc, so a group may be only a fragment of its pathway.

1. GDP intracellular transport
   GDP [Golgi] <=> GDP [cytoplasm]

2. CO2 Golgi transport
   CO2 [cytoplasm] <=> CO2 [Golgi]

3. phosphatidylethanolamine Golgi transport, yeast-specific
   phosphatidylethanolamine, yeast-specific [cytoplasm] <=> phosphatidylethanolamine, yeast-specific [Golgi]

4. phosphatidylserine Golgi transport, yeast-specific
   phosphatidylserine, yeast-specific [cytoplasm] <=> phosphatidylserine, yeast-specific [Golgi]

5. Water transport into golgi
   H2O [cytoplasm] <=> H2O [Golgi]

Subsystem: Transport, Golgi Apparatus